One subsystem of 355277.4.JB197 (O2U/Lepto-Gluc-Metab), a genome-scale metabolic model of an organism or community that the file does not name: 5 reactions and 2 genes.
The model file names no subsystems; reactions are grouped by the subsystem or pathway that their identifiers have in BiGG, VMH, KEGG or MetaCyc, so a group may be only a fragment of its pathway.
Gene identifiers with a prefix, such as lbj:LBJ_0847, appear to be sequence matches in KEGG and can belong to other species.

1. 5alpha-cholest-7-en-3beta-ol, NAD(P)H:oxygen 5-oxidoreductase, EC 1.14.21.6
   Episterol + NADP ⇌ 5-Dehydroepisterol + NADPH + H+  (cytosol)
   Genes: lbj:LBJ_0847

2. R07491, EC 1.14.21.6, 1.3.3.-
   Episterol ⇌ 2 H+ + 5-Dehydroepisterol  (cytosol)
   Genes: lbj:LBJ_0847

3. rxn07317, EC 1.14.21.6
   delta7-Avenasterol ⇌ 5-Dehydroavenasterol + 2 H+  (cytosol)
   Genes: lbj:LBJ_0847

4. Delta7-Sterol-C5(6)-Desaturase, EC 1.14.21.6
   Lathosterol + NADPH + O2 + H+ → Provitamin D3 + 2 H2O + NADP  (cytosol)
   Genes: lbj:LBJ_0847

5. cholesterol ester acylhydrolase, EC 3.1.1.13
   Cholesterol ester + H2O ⇌ Carboxylic acid + H+ + Cholesterol  (cytosol)
   Genes: lbj:LBJ_2710

Subsystem: Steroid biosynthesis